Xenobiotics metabolism in Escherichia coli 99 1805
Subsystem of AGORA2 Escherichia coli 99 1805, a genome-scale metabolic model of Escherichia coli 99 1805, version 2.01. It holds 36 reactions and 45 genes.

reaction | equation | compartment | EC | gene rule | PMID
AMMCL: 2-Aryl-2-methylmalonate carboxy-lyase | 2-Aryl-2-methylmalonate + H+ <=> 2-Arylpropionate + CO2 | cytosol | - | WP_001283490.1 or BC69_RS14920 | -
APOR: alcophosphamide:NAD+ oxidoreductase | Aldophosphamide + H+ + NADH <=> Alcophosphamide + NAD+ | cytosol | - | BC69_RS02230 or BC69_RS08095 or BC69_RS25020 or BC69_RS21125 or BC69_RS09340 | -
CBZALDDH: 2-carboxybenzaldehyde dehydrogenase | H2O + NAD+ + o-Formylbenzoic acid <=> 2 H+ + NADH + Phthalate | cytosol | - | BC69_RS20115 or WP_000799956.1 | -
CHAOR: Cyclohexylamine:oxygen oxidoreductase (deaminating) | Cyclohexylamine + H2O + O2 => Cyclohexanone + Hydrogen peroxide + Ammonium | cytosol | - | BC69_RS15940 or WP_001094279.1 | -
HCHACHL: (1-Hydroxycyclohexan-1-yl)acetyl-CoA cyclohexanone-lyase | (1-Hydroxycyclohexan-1-yl)acetyl-CoA <=> Acetyl-CoA + Cyclohexanone + H+ | cytosol | - | WP_001013510.1 or BC69_RS02375 | -
CHDAH: cyclohexane-1,2-dione acylhydrolase (decyclizing) | 6-Oxohexanoate + H+ <=> Cyclohexan-1,2-dione + H2O | cytosol | - | BC69_RS13400 or BC69_RS26035 or BC69_RS05135 | -
CLCMBCT: cis-2-Chloro-4-carboxymethylenebut-2-en-1,4-olide cis-trans-isomerase | cis-2-Chlorodienelactone <=> trans-2-Chlorodienelactone | cytosol | - | BC69_RS05140 or WP_000781198.1_C or WP_000781198.1_A or BC69_RS26030 or BC69_RS13395 or WP_000781198.1_B | -
CLPOR: cis-3-Chloro-2-propene-1-ol:NAD+ oxidoreductase | cis-3-Chloro-2-propene-1-ol + NAD+ <=> cis-3-Chloroallyl aldehyde + H+ + NADH | cytosol | - | BC69_RS02230 or BC69_RS08095 or BC69_RS09340 or BC69_RS21125 or BC69_RS25020 | -
CSPRNAH: Cephalosporin-C acetylhdrolase | Cephalosporin C + H2O <=> Acetate + Deacetylcephalosporin C + H+ | cytosol | - | WP_001301462.1 | -
DCMTHCL: Dichloromethane chloride-lyase (chloride-hydrolysing) | Dichloromethane + H2O <=> 2 Hydrochloric Acid + formaldehyde | cytosol | - | BC69_RS22565 or WP_000281680.1 or BC69_RS18275 | -
FALDOR: formaldehyde:NAD+ oxidoreductase (mycothiol-formylating) | formaldehyde + Mycothiol + NAD+ <=> H+ + NADH + S-Formylmycothiol | cytosol | - | BC69_RS20115 or WP_000799956.1 | -
DHFUAH: 5,6-dihydro-5-fluorouracil amidohydrolase | 5,6-Dihydro-5-fluorouracil + H2O <=> alpha-Fluoro-beta-ureidopropionic acid + H+ | cytosol | - | BC69_RS24510 | -
DOFCAH: 5-deoxy-5-fluorocytidine aminohydrolase | 5-Deoxy-5-fluorocytidine + H2O + H+ <=> 5-Deoxy-5-fluorouridine + Ammonium | cytosol | - | BC69_RS03320 | -
FASPIH: N-Formimino-L-aspartate iminohydrolase | H2O + N-Formimino-L-aspartate <=> N-Formyl-L-aspartate + Ammonium | cytosol | - | BC69_RS03255 | -
FDOUPT: ATP:5-fluorodeoxyuridine 5-phosphotransferase | 5-Fluorodeoxyuridine + ATP <=> 5-Fluorodeoxyuridine monophosphate + ADP | cytosol | - | WP_001173673.1 | -
FUDNPT: ATP:5-fluorouridine 5-phosphotransferase | 5-Fluorouridine + ATP <=> 5-Fluorouridine monophosphate + ADP | cytosol | - | BC69_RS17010 or WP_000808390.1 | -
FUMNPRT: 5-fluorouridine monophosphate:diphosphate phospho-alpha-D-ribosyl-transferase | 5-Fluorouracil + H+ + 5-Phospho-alpha-D-ribose 1-diphosphate <=> 5-Fluorouridine monophosphate + Diphosphate | cytosol | - | WP_000334221.1 or BC69_RS14280 | -
GEMPPT: ATP:guanidinoethyyl-methyl-phosphate phosphotransferase | ATP + Guanidinoethyl methyl phosphate <=> ADP + H+ + N-Phosphoguanidinoethyl methyl phosphate | cytosol | - | BC69_RS15535 | -
HBZLFCL: 4-Hydroxybenzoylformate carboxy-lyase | 4-Hydroxybenzoylformate + H+ <=> 4-Hydroxybenzaldehyde (iJN746) + CO2 | cytosol | - | BC69_RS11045 | -
HMR_7038: Trichloroethanol:NAD+ Oxidoreductase | Chloral Hydrate + H+ + NADH => Trichloroethanol + H2O + NAD+ | cytosol | 1.1.1.1 | BC69_RS02230 or BC69_RS08095 or BC69_RS09340 or BC69_RS21125 or BC69_RS25020 | -
HMSALDOR: 4-Hydroxymethylsalicylaldehyde: NAD+ Oxidoreductase | 2-Hydroxy-4-hydroxymethyl-benzaldehyde + H2O + NAD+ <=> 4-Hydroxymethylsalicylate + 2 H+ + NADH | cytosol | - | WP_000799956.1 or BC69_RS20115 | -
HNALDOR: 1-Hydroxy-2-naphthaldehyde: NAD+ Oxidoreductase | 1-Hydroxy-2-naphthaldehyde + H2O + NAD+ <=> 1-Hydroxy-2-naphthoate + 2 H+ + NADH | cytosol | - | WP_000799956.1 or BC69_RS20115 | -
HOCHCCOAH: 2-hydroxy-6-oxocyclohexane-1-carbonyl-CoA hydrolase (decyclizing) | 6-Oxo-2-hydroxycyclohexane-1-carboxyl-CoA + H2O <=> 3-Hydroxypimelyl-CoA + H+ | cytosol | - | BC69_RS02390 or WP_000419031.1 or BC69_RS13495 | -
HPTHOOR: 4-hydroxy-5-phenyltetrahydro-1,3-oxazin-2-one:NAD+ oxidoreductase | 4-Hydroxy-5-phenyltetrahydro-1,3-oxazin-2-one + NAD+ <=> 5-Phenyl-1,3-oxazinane-2,4-dione + H+ + NADH | cytosol | - | BC69_RS21125 or BC69_RS09340 or BC69_RS25020 or BC69_RS08095 or BC69_RS02230 | -
IPBET: 3-Isopropylbut-3-enoyl-CoA thioesterase | 3-Isopropylbut-3-enoyl-CoA + H2O <=> 3-Isopropylbut-3-enoic acid + CoA + 2 H+ | cytosol | - | BC69_RS02390 or WP_000419031.1 or BC69_RS13495 | -
KCHCCOAH: 2-Ketocyclohexane-1-carboxyl-CoA Hydrolase | 2-Oxocyclohexane-1-carbonyl-CoA + H2O <=> 2 H+ + Pimeloyl-CoA | cytosol | - | BC69_RS02390 or WP_000419031.1 or BC69_RS13495 | -
MDOCPPT: ATP:5-methyldeoxycytidine-5-phosphate phosphotransferase | ATP + Deoxy-5-methylcytidylate <=> 5-Methyldeoxycytidine diphosphate + ADP | cytosol | - | WP_000224573.1 | -
MSALDOR: 3-Methylsalicylaldehyde: NAD+ Oxidoreductase | H2O + 2-Hydroxy-3-methylbenzaldehyde + NAD+ <=> 3-Methylsalicylate + 2 H+ + NADH | cytosol | - | BC69_RS20115 or WP_000799956.1 | -
NPTHALDOR: 1-Naphthaldehyde: NAD+ Oxidoreductase | 1-Naphthaldehyde + H2O + NAD+ <=> alpha-Naphthoic acid + 2 H+ + NADH | cytosol | - | BC69_RS20115 or WP_000799956.1 | -
NPTHLTOR: 2-Naphthaldehyde: NAD+ Oxidoreductase | 2-Naphthaldehyde + H2O + NAD+ <=> beta-Naphthoic acid + 2 H+ + NADH | cytosol | - | BC69_RS20115 or WP_000799956.1 | -
PCNH: Penicillin hydrolase | H2O + Penicillin <=> H+ + Penicilloic acid | cytosol | - | BC69_RS24510 | -
PNCLNH: Penicillin G Hydrolase | H2O + Penicillin G => Benzylpenicilloic acid + H+ | cytosol | - | BC69_RS24510 | -
PPDMCOR: 2-phenyl-1,3-propanediol monocarbamate:NAD+ oxidoreductase | 2-Phenyl-1,3-propanediol monocarbamate + NAD+ <=> 3-Carbamoyl-2-phenylpropionaldehyde + H+ + NADH | cytosol | - | BC69_RS25020 or BC69_RS09340 or BC69_RS21125 or BC69_RS08095 or BC69_RS02230 | -
TCLPOR: trans-3-Chloro-2-propene-1-ol:NAD+ oxidoreductase | NAD+ + trans-3-Chloro-2-propene-1-ol <=> H+ + NADH + trans-3-Chloroallyl aldehyde | cytosol | - | BC69_RS02230 or BC69_RS08095 or BC69_RS25020 or BC69_RS21125 or BC69_RS09340 | -
TIMNPOR: 6-thioinosine 5-monophosphate:NAD+ oxidoreductase | 6-Thioinosine 5-monophosphate + H2O + NAD+ <=> 6-Thioxanthine 5-monophosphate + H+ + NADH | cytosol | - | WP_001299507.1 | -
VMCNPT: ATP:viomycin O-phosphotransferase | ATP + Viomycin <=> ADP + H+ + O-Phosphoviomycin | cytosol | - | BC69_RS23880 or WP_000024297.1 or BC69_RS06290 or WP_000002907.1 | -